A KEGG organism pathway
Organism: Priestia megaterium DSM 319 (Prokaryotes > Bacteria > Bacilli > Priestia)
Genes are placed on KEGG's reference pathway by orthology. The organism may not use every step.

[Reactions]
* 5-Aminopentanoate <=> 5-Oxopentanoate. 5-Aminopentanoate + 2-Oxoglutarate <=> 5-Oxopentanoate + L-Glutamate (R02274, EC 2.6.1.48). Catalysed by 4-aminobutyrate aminotransferase / (S)-3-amino-2-methylpropionate transaminase / 5-aminovalerate transaminase: gabT (BMD_4063).
* 5-Oxopentanoate <=> Glutarate. 5-Oxopentanoate + NAD+ + H2O <=> Glutarate + NADH + H+ (R02401, EC 1.2.1.20). Catalysed by succinate-semialdehyde dehydrogenase / glutarate-semialdehyde dehydrogenase: BMD_1435, BMD_4061.
* Acetoacetyl-CoA => Acetyl-CoA. 2 Acetyl-CoA <=> CoA + Acetoacetyl-CoA (R00238, EC 2.3.1.9). Catalysed by acetyl-CoA C-acetyltransferase: BMD_2333, BMD_2484, BMD_4393, mmgA (BMD_5171).
* [Dihydrolipoyllysine-residue succinyltransferase] S-glutaryldihydrolipoyllysine => Glutaryl-CoA. Glutaryl-CoA + Enzyme N6-(dihydrolipoyl)lysine <=> CoA + [Dihydrolipoyllysine-residue succinyltransferase] S-glutaryldihydrolipoyllysine (R02571, EC 2.3.1.61). Catalysed by 2-oxoglutarate dehydrogenase E2 component (dihydrolipoamide succinyltransferase): odhB (BMD_2925).
* Enzyme N6-(dihydrolipoyl)lysine => Enzyme N6-(lipoyl)lysine. Enzyme N6-(dihydrolipoyl)lysine + NAD+ <=> Enzyme N6-(lipoyl)lysine + NADH + H+ (R07618, EC 1.8.1.4). Catalysed by dihydrolipoyl dehydrogenase: pdhD (BMD_1329), acoL (BMD_1875), lpdV (BMD_4426).
* Cadaverine => 5-Aminopentanal. Cadaverine + 2-Oxoglutarate <=> 5-Aminopentanal + L-Glutamate (R12214, EC 2.6.1.82). Catalysed by putrescine aminotransferase: rocD (BMD_0864).
* L-Lysine <=> (3S)-3,6-Diaminohexanoate (R00461, EC 5.4.3.2). Catalysed by lysine 2,3-aminomutase: kamA (BMD_2339), BMD_4025.
* Acetoacetate + Butanoyl-CoA => Acetoacetyl-CoA. Butanoyl-CoA + Acetoacetate <=> Butanoic acid + Acetoacetyl-CoA (R01365, EC 2.8.3.9). Catalysed by acetate CoA/acetoacetate CoA-transferase alpha subunit: BMD_4029; acetate CoA/acetoacetate CoA-transferase beta subunit: BMD_4028.
* D-Lysine <=> 6-Amino-2-oxohexanoate. D-Lysine + 2-Oxo acid <=> 6-Amino-2-oxohexanoate + D-Amino acid (R02851, EC 2.6.1.21). Catalysed by D-alanine transaminase: dat (BMD_4023).
* 4-Trimethylammoniobutanal => 4-Trimethylammoniobutanoate. 4-Trimethylammoniobutanal + NAD+ + H2O <=> 4-Trimethylammoniobutanoate + NADH + H+ (R03283, EC 1.2.1.3). Catalysed by aldehyde dehydrogenase (NAD+): BMD_1546, BMD_2096, BMD_3376.

This pathway is Lysine degradation - Priestia megaterium DSM 319.
KEGG pathway bmd00310
Class: Metabolism > Amino acid metabolism
